Oxidative phosphorylation - Chlamydia trachomatis L2b/Canada1
KEGG pathway ctlc00190
Organism: Chlamydia trachomatis L2b/Canada1 (Prokaryotes > Bacteria > Chlamydiota > Chlamydia)
Derived from the reference map by orthology, which does not show that the pathway is active here.
Class: Metabolism > Energy metabolism

Reactions
- Succinate + Quinone => Fumarate + Hydroquinone. Quinone + Succinate <=> Hydroquinone + Fumarate (R02164, EC 1.3.5.1). Catalysed by succinate dehydrogenase flavoprotein subunit: L2BCAN1_00620; succinate dehydrogenase iron-sulfur subunit: L2BCAN1_00619; succinate dehydrogenase cytochrome b subunit: L2BCAN1_00621.

Other genes on the map
- L2BCAN1_00014: cytochrome bd-II oxidase subunit 1 [K00425; EC 7.1.1.7]
- L2BCAN1_00015: cytochrome bd-II oxidase subunit 2 [K00426; EC 7.1.1.7]
- L2BCAN1_00314: V-type ATP synthase subunit A [K02117; EC 7.1.2.2, 7.2.2.1]
- L2BCAN1_00313: V-type ATP synthase subunit B [K02118]
- L2BCAN1_00312: V-type ATP synthase subunit D [K02120]
- L2BCAN1_00317: V-type ATP synthase subunit E [K02121]
- L2BCAN1_00311: V-type ATP synthase subunit I [K02123]
- L2BCAN1_00310: V-type ATP synthase subunit K [K02124]
- L2BCAN1_00822: inorganic pyrophosphatase [K01507; EC 3.6.1.1]
